Organism: Homo sapiens
Category: Metabolite Pathway / Metabolic

Summary
A triglyceride (TG, triacylglycerol, TAG, or triacylglyceride) is an ester derived from glycerol and three fatty acids. Triglycerides are the main constituents of body fat in humans and other animals, as well as vegetable fat. They are also present in the blood to enable the bidirectional transference of adipose fat and blood glucose from the liver, and are a major component of human skin oils. (Wikipedia) De novo biosynthesis of triglycerides is also known as the phosphatidic acid pathway, and it is mainly associated with the liver and adipose tissue. All membrane-localized enzymes are coloured dark green in the image. First, dihydroxyacetone phosphate (or glycerone phosphate) from glycolysis is used by the cytosolic enzyme glycerol-3-phosphate dehydrogenase [NAD(+)] to synthesize sn-glycerol 3-phosphate. Second, the mitochondrial outer membrane enzyme glycerol-3-phosphate acyltransferase esterifies an acyl-group to the sn-1 position of sn-glycerol 3-phosphate to form 1-acyl-sn-glycerol 3-phosphate (lysophosphatidic acid or LPA). The next three steps are localized to the endoplasmic reticulum membrane. The enzyme 1-acyl-sn-glycerol-3-phosphate acyltransferase converts LPA into phosphatidic acid (1,2-diacyl-sn-glycerol 3-phosphate) by esterifying an acyl-group to the sn-2 position of the glycerol backbone. Next, magnesium-dependent phosphatidate phosphatase catalyzes the conversion of phosphatidic acid into diacylglycerol. Last, the enzyme diacylglycerol O-acyltransferase synthesizes triacylglycerol from diacylglycerol and a fatty acyl-CoA.

Proteins
Glycerol-3-phosphate acyltransferase 1, mitochondrial (GPAM, Q9HCL2); Glycerol-3-phosphate dehydrogenase [NAD(+)], cytoplasmic (GPD1, P21695); 1-acyl-sn-glycerol-3-phosphate acyltransferase alpha (AGPAT1, Q99943); Diacylglycerol O-acyltransferase 1 (DGAT1, O75907); Phosphatidate phosphatase LPIN1 (LPIN1, Q14693)

Metabolites
Coenzyme A; DG(18:1(11Z)/16:1(9Z)/0:0); Dihydroxyacetone phosphate; Eicosapentaenoyl-CoA; Glycerol 3-phosphate; Hydrogen Ion; LPA(18:1(11Z)/0:0); NAD; NADH; PA(18:1(11Z)/16:1(9Z)); Palmitoleyl-CoA; Phosphate; TG(18:1(11Z)/16:1(9Z)/20:5(5Z,8Z,11Z,14Z,17Z)); Water; cis-Vaccenoyl-CoA

Reactions and transport
1. NADH + Dihydroxyacetone phosphate + Hydrogen Ion => NAD + Glycerol 3-phosphate; catalysed by Glycerol-3-phosphate dehydrogenase [NAD(+)], cytoplasmic (GPD1)
2. Glycerol 3-phosphate + cis-Vaccenoyl-CoA => Coenzyme A + LPA(18:1(11Z)/0:0); catalysed by Glycerol-3-phosphate acyltransferase 1, mitochondrial (GPAM)
3. Palmitoleyl-CoA + LPA(18:1(11Z)/0:0) => Coenzyme A + PA(18:1(11Z)/16:1(9Z)); catalysed by 1-acyl-sn-glycerol-3-phosphate acyltransferase alpha (AGPAT1)
4. Water + PA(18:1(11Z)/16:1(9Z)) => DG(18:1(11Z)/16:1(9Z)/0:0) + Phosphate; catalysed by Phosphatidate phosphatase LPIN1 (LPIN1)
5. Eicosapentaenoyl-CoA + DG(18:1(11Z)/16:1(9Z)/0:0) => Coenzyme A + TG(18:1(11Z)/16:1(9Z)/20:5(5Z,8Z,11Z,14Z,17Z)); catalysed by Diacylglycerol O-acyltransferase 1 (DGAT1)

Linked pathways
Glycolysis via Dihydroxyacetone phosphate

References
PMID 18238778, PMID 21873652, PMID 16214399, PMID 8944226, PMID 24549054, PMID 7772607, PMID 14702039, PMID 17974005

Pathway: De Novo Triacylglycerol Biosynthesis TG(18:1(11Z)/16:1(9Z)/20:5(5Z,8Z,11Z,14Z,17Z)) (SMP0021810, PW022685)